Model Exported from COBRA Toolbox (emilpaulitz/PCM): Lysine biosynthesis
Organism: Arabidopsis thaliana
6 reactions and 8 genes.

1. ATP:L-aspartate 4-phosphotransferase (R00480), EC 2.7.2.4
   Adenosine 5-triphosphate + Aspartate => Adenosine 5-diphosphate + Aspartyl-4-phosphate  (chloroplast)
   Genes: LOC116248332 or LOC116256532 or lcl_NC_045139.1_prot_XP_031476929.1_3713 or lcl_NC_045139.1_prot_XP_049932055.1_3714 or lcl_NC_045144.1_prot_XP_031490839.1_1215
   Rhea 23776, 23777; KEGG R00480; MetaNetX MNXR96085

2. L-Aspartate-4-semialdehyde:NADP+ oxidoreductase (phosphorylating) (R02291), EC 1.2.1.11
   NADP+ + Orthophosphate + Aspartate 4-semialdehyde <=> NADPH + H+, proton + Aspartyl-4-phosphate  (chloroplast)
   Genes: LOC116263719
   Rhea 24284, 24285; KEGG R02291; MetaNetX MNXR96039

3. L-Homoserine:NAD+ oxidoreductase (R01773), EC 1.1.1.3
   NAD+ + Homoserine <=> NADH + H+, proton + Aspartate 4-semialdehyde  (chloroplast)
   Rhea 15757, 15758; KEGG R01773; MetaNetX MNXR100735

4. 2,3,4,5-tetrahydrodipicolinate:NADP+ 4-oxidoreductase (R04199), EC 1.17.1.8
   H2O, water + NADP+ + 2,3,4,5-Tetrahydrodipicolinate <=> NADPH + H+, proton + (2S,4S)-4-Hydroxy-2,3,4,5-tetrahydrodipicolinate  (chloroplast)
   Rhea 35331, 35332; KEGG R04199; MetaNetX MNXR148597

5. LL-2,6-diaminoheptanedioate:2-oxoglutarate aminotransferase (R07613), EC 2.6.1.83
   alpha-Ketoglutarate, 2-Oxoglutarate + Diaminopimelate <=> H2O, water + Glutamate + H+, proton + 2,3,4,5-Tetrahydrodipicolinate  (chloroplast)
   Genes: LOC116248254
   Rhea 23988, 23989; KEGG R07613; MetaNetX MNXR97144

6. LL-2,6-Diaminoheptanedioate 2-epimerase (R02735), EC 5.1.1.7
   Diaminopimelate <=> meso-Diaminopimelate  (chloroplast)
   Genes: LOC116254499
   Rhea 15393, 15394; KEGG R02735; MetaNetX MNXR97143